Cardiolipin Biosynthesis CL(i-12:0/i-17:0/i-18:0/i-22:0) (SMP0052909, PW053817)

Organism: Homo sapiens
Category: Disease

Summary:
Cardiolipin (CL) is an important component of the inner mitochondrial membrane where it constitutes about 20% of the total lipid composition. It is essential for the optimal function of numerous enzymes that are involved in mitochondrial energy metabolism. (Wikipedia) Cardiolipin biosynthesis occurs mainly in the mitochondria, but there also exists an alternative synthesis route for CDP-diacylglycerol that takes place in the endoplasmic reticulum. This second route may supplement this pathway. All membrane-localized enzymes are coloured dark green in the image. First, dihydroxyacetone phosphate (or glycerone phosphate) from glycolysis is used by the cytosolic enzyme glycerol-3-phosphate dehydrogenase [NAD(+)] to synthesize sn-glycerol 3-phosphate. Second, the mitochondrial outer membrane enzyme glycerol-3-phosphate acyltransferase esterifies an acyl-group to the sn-1 position of sn-glycerol 3-phosphate to form 1-acyl-sn-glycerol 3-phosphate (lysophosphatidic acid or LPA). Third, the enzyme 1-acyl-sn-glycerol-3-phosphate acyltransferase converts LPA into phosphatidic acid (PA or 1,2-diacyl-sn-glycerol 3-phosphate) by esterifying an acyl-group to the sn-2 position of the glycerol backbone. PA is then transferred to the inner mitochondrial membrane to continue cardiolipin synthesis. Fourth, magnesium-dependent phosphatidate cytidylyltransferase catalyzes the conversion of PA into CDP-diacylglycerol. Fifth, CDP-diacylglycerol--glycerol-3-phosphate 3-phosphatidyltransferase synthesizes phosphatidylglycerophosphate (PGP). Sixth, phosphatidylglycerophosphatase and protein-tyrosine phosphatase dephosphorylates PGP to form phosphatidylglycerol (PG). Last, cardiolipin synthase catalyzes the synthesis of cardiolipin by transferring a phosphatidyl group from a second CDP-diacylglycerol to PG. It requires a divalent metal cation cofactor. Newly synthesized cardiolipins undergo remodeling, a process carried out by the enzyme tafazzin. A mutated tafazzin gene disrupts this post-synthetic remodeling and causes Barth syndrome (BTHS), an X-linked human disease (PMID: 16973164). BTHS patients seem to lack acyl specificity and consequently, many potential cardiolipin species can exist (PMID: 16226238).

Reactions:
1. NADH + Dihydroxyacetone phosphate + Hydrogen Ion => NAD + Glycerol 3-phosphate; enzyme: Glycerol-3-phosphate dehydrogenase [NAD(+)], cytoplasmic (GPD1)
2. Isododecanoyl-CoA + Glycerol 3-phosphate => Coenzyme A + LPA(i-12:0/0:0); enzyme: Glycerol-3-phosphate acyltransferase 1, mitochondrial (GPAM)
3. LPA(i-12:0/0:0) + Isoheptadecanoyl-CoA => Coenzyme A + PA(i-12:0/i-17:0); enzyme: 1-acyl-sn-glycerol-3-phosphate acyltransferase epsilon (AGPAT5)
4. Cytidine triphosphate + PA(i-12:0/i-17:0) => CDP-DG(i-12:0/i-17:0) + Pyrophosphate; enzyme: Phosphatidate cytidylyltransferase 2 (CDS2); EC 2.7.7.41
5. CDP-DG(i-12:0/i-17:0) + Glycerol 3-phosphate => Cytidine monophosphate + PGP(i-12:0/i-17:0); enzyme: CDP-diacylglycerol--glycerol-3-phosphate 3-phosphatidyltransferase, mitochondrial (PGS1); EC 2.7.8.5
6. PGP(i-12:0/i-17:0) + Water => PG(i-12:0/i-17:0) + Phosphate; enzyme: Phosphatidylglycerophosphatase and protein-tyrosine phosphatase 1 (PTPMT1)
7. CDP-DG(i-18:0/i-22:0) + PG(i-12:0/i-17:0) => Cytidine monophosphate + CL(i-12:0/i-17:0/i-18:0/i-22:0); enzyme: Cardiolipin synthase (CRLS1)

Linked pathways:
Glycolysis via Dihydroxyacetone phosphate

Proteins:
Phosphatidate cytidylyltransferase 2 (CDS2, O95674); Cardiolipin synthase (CRLS1, Q9UJA2); CDP-diacylglycerol--glycerol-3-phosphate 3-phosphatidyltransferase, mitochondrial (PGS1, Q32NB8); Glycerol-3-phosphate acyltransferase 1, mitochondrial (GPAM, Q9HCL2); Glycerol-3-phosphate dehydrogenase [NAD(+)], cytoplasmic (GPD1, P21695); Phosphatidylglycerophosphatase and protein-tyrosine phosphatase 1 (PTPMT1, Q8WUK0); 1-acyl-sn-glycerol-3-phosphate acyltransferase epsilon (AGPAT5, Q9NUQ2)

Metabolites:
CDP-DG(i-12:0/i-17:0); CDP-DG(i-18:0/i-22:0); CL(i-12:0/i-17:0/i-18:0/i-22:0); Coenzyme A; Cytidine monophosphate; Cytidine triphosphate; Dihydroxyacetone phosphate; Glycerol 3-phosphate; Hydrogen Ion; Isododecanoyl-CoA; Isoheptadecanoyl-CoA; LPA(i-12:0/0:0); NAD; NADH; PA(i-12:0/i-17:0); PG(i-12:0/i-17:0); PGP(i-12:0/i-17:0); Phosphate; Pyrophosphate; Water

References:
PMID 16678169, PMID 21173190, PMID 22409430, PMID 18238778, PMID 16460752, PMID 24549054, PMID 7772607, PMID 14702039, PMID 17974005